Pyruvate metabolism in Saccharomyces cerevisiae S288C
Subsystem of Model Exported from COBRA Toolbox (hongzhonglu/yeast_GEM_multi_omics_analysis), a genome-scale metabolic model of Saccharomyces cerevisiae S288C. It holds 11 reactions and 17 genes.

1. acetyl-CoA synthetase (r_0112)
   acetate + ATP + CoA => acetyl-CoA + AMP + diphosphate  (cytoplasm)
   Genes: ACS1 or ACS2

2. aldehyde dehydrogenase (acetylaldehyde, NADP) (r_0175)
   acetaldehyde + H2O + NADP(+) => acetate + 2 H+ + NADPH  (cytoplasm)
   Genes: ALD5 or ALD4

3. homocitrate synthase (r_0543)
   2-oxoglutarate + acetyl-CoA + H2O => CoA + H+ + homocitrate  (cytoplasm)
   Genes: LYS21 or LYS20
   Note: MetaNetX ID curated (PR #220)

4. malic enzyme (NADP) (r_0719)
   (S)-malate + NADP(+) => CO2 + NADPH + pyruvate  (cytoplasm)
   Genes: MAE1

5. pyruvate carboxylase (r_0958)
   ATP + bicarbonate + pyruvate => ADP + H+ + oxaloacetate + phosphate  (cytoplasm)
   Genes: PYC2 or PYC1

6. homocitrate synthase (r_1838)
   2-oxoglutarate + acetyl-CoA + H2O => CoA + H+ + homocitrate  (cytoplasm)
   Genes: LYS21 or LYS20
   Note: MetaNetX ID curated (PR #220)

7. hydroxyacylglutathione hydrolase (r_0553)
   (R)-S-lactoylglutathione + H2O => (R)-lactate + glutathione + H+  (cytoplasm)
   Genes: GLO2

8. (R)-lactate hydro-lyase (r_4236)
   (R)-lactate + H+ <=> H2O + methylglyoxal  (cytoplasm)
   Genes: HSP31 or SNO4 or HSP33 or HSP32
   Note: added after new annotation (PR #142)

9. L-lactaldehyde:NADP+ 1-oxidoreductase (r_0688)
   H+ + methylglyoxal + NADPH => (S)-lactaldehyde + NADP(+)  (cytoplasm)
   Genes: GRE3 or GRE2

10. lactaldehyde dehydrogenase (r_0696)
   (S)-lactaldehyde + H2O + NAD => (S)-lactate + 2 H+ + NADH  (cytoplasm)
   Genes: GRE2

11. lactoylglutathione lyase (r_0697)
   glutathione + methylglyoxal => (R)-S-lactoylglutathione  (cytoplasm)
   Genes: GLO1